Exchange and demand reactions in Neobacillus jeddahensis
Subsystem of 1461580.3 (emmamglass/ProbioticsAndWomensHealth), a genome-scale metabolic model of Neobacillus jeddahensis. It holds 42 reactions.

Boundary reactions, extracellular, both ways: Quinolinate; Cl-; Mg; Mn2+; BIOT; K+; L-Valine; L-Leucine; Citrate; L-Methionine; Tetrathionate; Thiamin; Citrulline; Phosphate; Na+; Oxaloacetate; Fe2+; Co2+; Ca2+; H+; H2O; Sulfite; methymenaquinol 7; L-Alanine; L-Arginine; L-Asparagine; L-Aspartate; L-Cysteine; L-Glutamine; L-Glutamate; Glycine; L-Histidine; L-Isoleucine; L-Lysine; L-Phenylalanine; L-Proline; L-Serine; L-Threonine; L-Tryptophan; L-Tyrosine; D-Glucose.

Boundary reactions, cytosol, leaves the system: Biomass.